Lactobacillus casei A2-362 (Tjmoutinho/Lactobacillus): Riboflavin metabolism
Organism: Lacticaseibacillus casei
3 reactions and 2 genes.
The model file names no subsystems; reactions are grouped by the subsystem or pathway that their identifiers have in BiGG, VMH, KEGG or MetaCyc, so a group may be only a fragment of its pathway.

1. ATP:riboflavin 5'-phosphotransferase, EC 2.7.1.26
   ATP + Riboflavin <-> ADP + FMN + H+  (cytosol)
   Genes: 1051653_._4_._peg_._1009 and 1051653_._4_._peg_._1009

2. ATP:FMN adenylyltransferase, EC 2.7.7.2
   ATP + FMN -> PPi + FAD  (cytosol)
   Genes: 1051653_._4_._peg_._1009 and 1051653_._4_._peg_._1009

3. 2,5-Diamino-6-hydroxy-4-(5-phosphoribosylamino)-pyrimidine 2-aminohydrolase, EC 3.5.4.26
   H2O + H+ + 2,5-Diamino-6-(5'-phosphoribosylamino)-4-pyrimidineone -> NH3 + 5-Amino-6--5-phosphoribosylaminouracil  (cytosol)
   Genes: 1051653_._4_._peg_._565